AGORA2 Enterococcus durans ERR2230121: Butanoate metabolism
Organism: Enterococcus durans ERR2230121
3 reactions and 2 genes.

1. acetolactate decarboxylase (ACLDC), EC 4.1.1.5
   (S)-2-Acetolactate + proton → (R)-Acetoin + Carbon dioxide  (cytosol)
   Genes: ERR2230121.contigs.RAST.CDS.1048

2. acetoin dehydrogenase complex (ACTNDH), EC 2.3.1.190
   (R)-Acetoin + Coenzyme A + Nicotinamide adenine dinucleotide ⇌ Acetaldehyde + Acetyl-CoA + proton + Nicotinamide adenine dinucleotide - reduced  (cytosol)

3. succinate-semialdehyde dehydrogenase (NADP), reversible (SSALyr), EC 1.2.1.16
   Water + Nicotinamide adenine dinucleotide phosphate + Succinic semialdehyde ⇌ 2 proton + Nicotinamide adenine dinucleotide phosphate - reduced + Succinate  (cytosol)
   Genes: ERR2230121.contigs.RAST.CDS.955

Genes: ERR2230121.contigs.RAST.CDS.1048, ERR2230121.contigs.RAST.CDS.955